Ubiquinone and other terpenoid-quinone biosynthesis in Leptotrichia wadei KA00185
Subsystem of AGORA2 Leptotrichia wadei KA00185, a genome-scale metabolic model of Leptotrichia wadei KA00185, version 2.01. It holds 13 reactions.
Reactions are grouped by the subsystem they have in other AGORA2 strains.

1. Chorismate pyruvate lyase (CHRPL), EC 4.1.3.40
   chorismate → 4-hydroxybenzoate + Pyruvate  (cytoplasm)

2. Hydroxybenzoate octaprenyltransferase (HBZOPT), EC 2.5.1.39
   4-hydroxybenzoate + all-trans-Octaprenyl diphosphate → 3-Octaprenyl-4-hydroxybenzoate + Diphosphate  (cytoplasm)

3. Octaprenyl-hydroxybenzoate decarboxylase (OPHBDC), EC 4.1.1.-
   3-Octaprenyl-4-hydroxybenzoate + H+ → 2-Octaprenylphenol + CO2  (cytoplasm)

4. 2-Octaprenylphenol hydroxylase (anaerobic) (OPHHX3)
   2-Octaprenylphenol + 2 ATP + 3 H2O + NAD+ → 2-Octaprenyl-6-hydroxyphenol + 2 ADP + 3 H+ + NADH + 2 phosphate  (cytoplasm)

5. 2-octaprenyl-6-hydroxyphenol methylase (OHPHM), EC 2.1.1.222, 2.1.1.64
   2-Octaprenyl-6-hydroxyphenol + S-Adenosyl-L-methionine → 2-Octaprenyl-6-methoxyphenol + S-Adenosyl-L-homocysteine + H+  (cytoplasm)

6. 2-octaprenyl-6-methoxyphenol hydroxylase (anaerobic) (OMPHHX3), EC 1.14.13.-
   2-Octaprenyl-6-methoxyphenol + 2 ATP + 3 H2O + NAD+ → 2-Octaprenyl-6-methoxy-1,4-benzoquinol + 2 ADP + 3 H+ + NADH + 2 phosphate  (cytoplasm)

7. 2-Octaprenyl-6-methoxy-benzoquinol methylase (OMBZLM), EC 2.1.1.201
   2-Octaprenyl-6-methoxy-1,4-benzoquinol + S-Adenosyl-L-methionine → 2-Octaprenyl-3-methyl-6-methoxy- 1,4-benzoquinol + S-Adenosyl-L-homocysteine + H+  (cytoplasm)

8. 2-Octaprenyl-3-methyl-6-methoxy-1,4-benzoquinol hydroxylase (anaerobic) (OMMBLHX3), EC 1.14.13.-
   2-Octaprenyl-3-methyl-6-methoxy- 1,4-benzoquinol + 2 ATP + 3 H2O + NAD+ → 2-Octaprenyl-3-methyl-5-hydroxy-6-methoxy-1,4-benzoquinol + 2 ADP + 3 H+ + NADH + 2 phosphate  (cytoplasm)

9. 3-Dimethylubiquinonol 3-methyltransferase (DMQMT), EC 2.1.1.64
   2-Octaprenyl-3-methyl-5-hydroxy-6-methoxy-1,4-benzoquinol + S-Adenosyl-L-methionine → S-Adenosyl-L-homocysteine + H+ + Ubiquinol-8  (cytoplasm)

10. S-adenosylmethione:2-demthylmenaquinone methyltransferase (menaquinone 7), reversed (AMMQT7rev), EC 2.1.1.163
   S-Adenosyl-L-homocysteine + H+ + Menaquinone 7 → 2-Demethylmenaquinone 7 + S-Adenosyl-L-methionine  (cytoplasm)

11. 1,4-dihydroxy-2-naphthoate polyprenyltransferase (DHNAOT7), EC 2.5.1.74
   2-Demethylmenaquinone 7 + CO2 + NADH + Diphosphate → 1,4-Dihydroxy-2-naphthoate + all-trans-Heptaprenyl diphosphate + NAD+  (cytoplasm)

12. 1,4-dihydroxy-2-naphthoate octaprenyltransferase (DHNAOT4), EC 2.5.1.74
   1,4-Dihydroxy-2-naphthoate + H+ + all-trans-Octaprenyl diphosphate → 2-Demethylmenaquinol 8 + CO2 + Diphosphate  (cytoplasm)

13. S-adenosylmethione:2-demthylmenaquinole methyltransferase (menaquinone 8) (AMMQLT8), EC 2.1.1.163
   2-Demethylmenaquinol 8 + S-Adenosyl-L-methionine → S-Adenosyl-L-homocysteine + H+ + Menaquinol 8  (cytoplasm)